Organism: Bos taurus
Category: Metabolic

Reactions
1. NADH + Dihydroxyacetone phosphate + Hydrogen Ion => NAD + Glycerol 3-phosphate; catalyst: Glycerol-3-phosphate dehydrogenase [NAD(+)], cytoplasmic (GPD1)
2. gamma-Linolenoyl-CoA + Glycerol 3-phosphate => Coenzyme A + LPA(18:3(6Z,9Z,12Z)/0:0); catalyst: Dihydroxyacetone phosphate acyltransferase (GNPAT)
3. Transport: LPA(18:3(6Z,9Z,12Z)/0:0) [Mitochondrial Outer Membrane] => LPA(18:3(6Z,9Z,12Z)/0:0) [Endoplasmic Reticulum Membrane]
4. LPA(18:3(6Z,9Z,12Z)/0:0) + Eicosadienoyl-CoA => Coenzyme A + PA(18:3(6Z,9Z,12Z)/20:2(11Z,14Z)); catalyst: 1-acyl-sn-glycerol-3-phosphate acyltransferase alpha (AGPAT1)
5. PA(18:3(6Z,9Z,12Z)/20:2(11Z,14Z)) + Water => DG(18:3(6Z,9Z,12Z)/20:2(11Z,14Z)/0:0) + Phosphate; catalyst: Lipin 1 (LPIN1)
6. DG(18:3(6Z,9Z,12Z)/20:2(11Z,14Z)/0:0) + Adrenoyl-CoA => Coenzyme A + TG(18:3(6Z,9Z,12Z)/20:2(11Z,14Z)/22:4(7Z,10Z,13Z,16Z)); catalyst: Diacylglycerol O-acyltransferase 1 (DGAT1)

Linked pathways
Glycolysis via Dihydroxyacetone phosphate

Proteins
Glycerol-3-phosphate dehydrogenase [NAD(+)], cytoplasmic (GPD1, Q5EA88); Dihydroxyacetone phosphate acyltransferase (GNPAT, A4IF87); Lipin 1 (LPIN1, E1BPE8); Diacylglycerol O-acyltransferase 1 (DGAT1, Q8MK44); 1-acyl-sn-glycerol-3-phosphate acyltransferase alpha (AGPAT1, Q95JH2)

Metabolites
Adrenoyl-CoA; Coenzyme A; DG(18:3(6Z,9Z,12Z)/20:2(11Z,14Z)/0:0); Dihydroxyacetone phosphate; Eicosadienoyl-CoA; Glycerol 3-phosphate; Hydrogen Ion; LPA(18:3(6Z,9Z,12Z)/0:0); NAD; NADH; PA(18:3(6Z,9Z,12Z)/20:2(11Z,14Z)); Phosphate; TG(18:3(6Z,9Z,12Z)/20:2(11Z,14Z)/22:4(7Z,10Z,13Z,16Z)); Water; gamma-Linolenoyl-CoA

Summary
A triglyceride (TG, triacylglycerol, TAG, or triacylglyceride) is an ester derived from glycerol and three fatty acids. Triglycerides are the main constituents of body fat in humans and other animals, as well as vegetable fat. They are also present in the blood to enable the bidirectional transference of adipose fat and blood glucose from the liver, and are a major component of human skin oils (Wikipedia). De novo biosynthesis of triglycerides is also known as the phosphatidic acid pathway, and it is mainly associated with the liver and adipose tissue. All membrane-localized enzymes are coloured dark green in the image. First, dihydroxyacetone phosphate (or glycerone phosphate) from glycolysis is used by the cytosolic enzyme glycerol-3-phosphate dehydrogenase [NAD(+)] to synthesize sn-glycerol 3-phosphate. Second, the mitochondrial outer membrane enzyme glycerol-3-phosphate acyltransferase esterifies an acyl-group to the sn-1 position of sn-glycerol 3-phosphate to form 1-acyl-sn-glycerol 3-phosphate (lysophosphatidic acid or LPA). The next three steps are localized to the endoplasmic reticulum membrane. The enzyme 1-acyl-sn-glycerol-3-phosphate acyltransferase converts LPA into phosphatidic acid (1,2-diacyl-sn-glycerol 3-phosphate) by esterifying an acyl-group to the sn-2 position of the glycerol backbone. Next, magnesium-dependent phosphatidate phosphatase catalyzes the conversion of phosphatidic acid into diacylglycerol. Last, the enzyme diacylglycerol O-acyltransferase synthesizes triacylglycerol from diacylglycerol and a fatty acyl-CoA.

Pathway: De Novo Triacylglycerol Biosynthesis TG(18:3(6Z,9Z,12Z)/20:2(11Z,14Z)/22:4(7Z,10Z,13Z,16Z)) (SMP0075710, PW076726)